A KEGG organism pathway
Organism: Listeria monocytogenes J0161 (Prokaryotes > Bacteria > Bacilli > Listeria)
The steps and any description are KEGG's general ones. This genome's genes are matched to them by orthology.

Interactions and regulation (reference wiring, genes placed by orthology):
* LMOG_00756 [dltD] binds LMOG_00754 [dltB].
* LMOG_00755 [dltC] binds D-Alanine.

Genes:
* LMOG_00175: N-acetylmuramoyl-L-alanine amidase [K01448; EC 3.5.1.28]
* LMOG_01483: N-acetylmuramoyl-L-alanine amidase [K01448; EC 3.5.1.28]
* LMOG_02533: serine protease [K04771; EC 3.4.21.107]
* LMOG_00753: D-alanine-poly(phosphoribitol) ligase subunit 1 [K03367; EC 6.1.1.13]
* LMOG_00754: dltB protein [K03739]
* LMOG_00755: D-alanine-poly(phosphoribitol) ligase subunit 2 [K14188; EC 6.1.1.13]
* LMOG_00756: extramembranal protein [K03740]
* LMOG_02833: lysyl-tRNA synthetase [K14205; EC 2.3.2.3]

Name of this pathway: Cationic antimicrobial peptide (CAMP) resistance - Listeria monocytogenes J0161
KEGG pathway lmj01503
Class: Human Diseases > Drug resistance: antimicrobial

Cationic antimicrobial peptides (CAMPs) play an important role in host defense against microbial infection and are key components of the innate immune response. These are found among all classes of life ranging from prokaryotes to humans. In addition to the natural peptides, thousands of synthetic variants have been produced. CAMPs weaken the integrity of the bacterial inner and outer membranes and subsequently kill bacterial cells. On the other hand, bacteria have developed a number of mechanisms against CAMPs. These resistance mechanisms include decreased affinity to CAMPs by substitution of anionic cell surface constituents with cationic molecules; biosynthesis and crosslinking of cell envelope components; external trapping mechanisms that bind or neutralize the CAMPs by direct secretion of proteins, or the release of CAMPs binding molecules from the host cell surface; membrane efflux pumps; and production of peptidases.
